Microbial metabolism in diverse environments - Leptospira weilii
KEGG pathway lwl01120
Organism: Leptospira weilii (Prokaryotes > Bacteria > Spirochaetota > Leptospira)
Derived from the reference map by orthology, which does not show that the pathway is active here.
Class: Pathway map

## Pentose phosphate pathway, non-oxidative phase, fructose-6P => ribose-5P (module M00007, complete in this genome)
(1) D-Fructose 6-phosphate + D-Glyceraldehyde 3-phosphate <=> D-Erythrose 4-phosphate + D-Xylulose 5-phosphate (R01067, EC 2.2.1.1). Catalysed by transketolase: FHG68_12665, FHG68_16255.
(2) D-Erythrose 4-phosphate + D-Fructose 6-phosphate <=> Sedoheptulose 7-phosphate + D-Glyceraldehyde 3-phosphate. Sedoheptulose 7-phosphate + D-Glyceraldehyde 3-phosphate <=> D-Erythrose 4-phosphate + D-Fructose 6-phosphate (R08575, EC 2.2.1.2). Catalysed by transaldolase: fsa (FHG68_10325).
(3) Sedoheptulose 7-phosphate + D-Glyceraldehyde 3-phosphate <=> D-Ribose 5-phosphate + D-Xylulose 5-phosphate (R01641, EC 2.2.1.1). Catalysed by transketolase: FHG68_12665, FHG68_16255.
(4) D-Xylulose 5-phosphate <=> D-Ribulose 5-phosphate. D-Ribulose 5-phosphate <=> D-Xylulose 5-phosphate (R01529, EC 5.1.3.1). Catalysed by ribulose-phosphate 3-epimerase: rpe (FHG68_10765).
(5) D-Ribulose 5-phosphate <=> D-Ribose 5-phosphate. D-Ribose 5-phosphate <=> D-Ribulose 5-phosphate (R01056, EC 5.3.1.6). Catalysed by ribose 5-phosphate isomerase B: rpiB (FHG68_18105).

## Reductive pentose phosphate cycle (Calvin cycle) (module M00165, partly present)
(1) CO2 + D-Ribulose 1,5-bisphosphate <=> 3-Phospho-D-glycerate. Reaction R00024. No gene is listed for this step.
(2) 3-Phospho-D-glycerate <=> 3-Phospho-D-glyceroyl phosphate. ATP + 3-Phospho-D-glycerate <=> ADP + 3-Phospho-D-glyceroyl phosphate (R01512, EC 2.7.2.3). Catalysed by phosphoglycerate kinase: FHG68_08800.
(3) 3-Phospho-D-glyceroyl phosphate <=> D-Glyceraldehyde 3-phosphate. D-Glyceraldehyde 3-phosphate + Orthophosphate + NAD+ <=> 3-Phospho-D-glyceroyl phosphate + NADH + H+ (R01061, EC 1.2.1.12). Catalysed by glyceraldehyde 3-phosphate dehydrogenase (phosphorylating): gap (FHG68_08805).
(4) D-Glyceraldehyde 3-phosphate <=> Glycerone phosphate (R01015, EC 5.3.1.1). Catalysed by triosephosphate isomerase (TIM): FHG68_08780.
(5) D-Glyceraldehyde 3-phosphate + Glycerone phosphate <=> D-Fructose 1,6-bisphosphate. D-Fructose 1,6-bisphosphate <=> Glycerone phosphate + D-Glyceraldehyde 3-phosphate (R01068, EC 4.1.2.13). Catalysed by fructose-bisphosphate aldolase, class I: FHG68_08110.
(6) D-Fructose 1,6-bisphosphate <=> D-Fructose 6-phosphate. D-Fructose 1,6-bisphosphate + H2O <=> D-Fructose 6-phosphate + Orthophosphate (R00762, EC 3.1.3.11). Catalysed by fructose-1,6-bisphosphatase I: FHG68_09780.
(7) D-Fructose 6-phosphate + D-Glyceraldehyde 3-phosphate <=> D-Erythrose 4-phosphate + D-Xylulose 5-phosphate. Reaction R01067 (FHG68_12665, FHG68_16255), as in step 1 of module M00007.
(8) D-Erythrose 4-phosphate + Glycerone phosphate <=> Sedoheptulose 1,7-bisphosphate. Sedoheptulose 1,7-bisphosphate <=> Glycerone phosphate + D-Erythrose 4-phosphate (R01829, EC 4.1.2.13). Catalysed by fructose-bisphosphate aldolase, class I: FHG68_08110.
(9) From the product of step 7: D-Erythrose 4-phosphate + D-Fructose 6-phosphate <=> Sedoheptulose 7-phosphate + D-Glyceraldehyde 3-phosphate. Reaction R08575 (fsa), as in step 2 of module M00007.
(10) From the product of step 8: Sedoheptulose 1,7-bisphosphate <=> Sedoheptulose 7-phosphate. Reaction R01845. No gene is listed for this step.
(11) Sedoheptulose 7-phosphate + D-Glyceraldehyde 3-phosphate <=> D-Ribose 5-phosphate + D-Xylulose 5-phosphate. Reaction R01641 (FHG68_12665, FHG68_16255), as in step 3 of module M00007.
(12) D-Ribose 5-phosphate <=> D-Ribulose 5-phosphate. Reaction R01056 (rpiB), as in step 5 of module M00007.
(13) From the product of step 11: D-Xylulose 5-phosphate <=> D-Ribulose 5-phosphate. Reaction R01529 (rpe), as in step 4 of module M00007.
(14) D-Ribulose 5-phosphate <=> D-Ribulose 1,5-bisphosphate. Reaction R01523. No gene is listed for this step.

## Pentose phosphate pathway (Pentose phosphate cycle) (module M00004, partly present)
(1) beta-D-Glucose 6-phosphate <=> D-Glucono-1,5-lactone 6-phosphate. Reaction R02736 or R10907. No gene is listed for this step.
(2) D-Glucono-1,5-lactone 6-phosphate <=> 6-Phospho-D-gluconate. D-Glucono-1,5-lactone 6-phosphate + H2O <=> 6-Phospho-D-gluconate (R02035, EC 3.1.1.31). Catalysed by 6-phosphogluconolactonase: pgl (FHG68_08360).
(3) 6-Phospho-D-gluconate <=> D-Ribulose 5-phosphate. Reaction R01528 or R10221. No gene is listed for this step.
(4) D-Ribulose 5-phosphate <=> D-Xylulose 5-phosphate. Reaction R01529 (rpe), as in step 4 of module M00007.
(5) From the product of step 3: D-Ribulose 5-phosphate <=> D-Ribose 5-phosphate. Reaction R01056 (rpiB), as in step 5 of module M00007.
(6) D-Ribose 5-phosphate + D-Xylulose 5-phosphate <=> Sedoheptulose 7-phosphate + D-Glyceraldehyde 3-phosphate. Reaction R01641 (FHG68_12665, FHG68_16255), as in step 3 of module M00007.
(7) Sedoheptulose 7-phosphate + D-Glyceraldehyde 3-phosphate <=> D-Erythrose 4-phosphate + D-Fructose 6-phosphate. Reaction R08575 (fsa), as in step 2 of module M00007.
(8) D-Erythrose 4-phosphate + D-Xylulose 5-phosphate <=> D-Fructose 6-phosphate + D-Glyceraldehyde 3-phosphate. Reaction R01067 (FHG68_12665, FHG68_16255), as in step 1 of module M00007.
(9) D-Fructose 6-phosphate <=> alpha-D-Glucose 6-phosphate. alpha-D-Glucose 6-phosphate <=> D-Fructose 6-phosphate (R13199, EC 5.3.1.9). Catalysed by glucose-6-phosphate isomerase: FHG68_15475.
(10) alpha-D-Glucose 6-phosphate <=> beta-D-Glucose 6-phosphate (R02739, EC 5.3.1.9). Catalysed by glucose-6-phosphate isomerase: FHG68_15475.

## Assimilatory sulfate reduction, sulfate => H2S (module M00176, partly present)
(1) Sulfate <=> Adenylyl sulfate. ATP + Sulfate <=> Diphosphate + Adenylyl sulfate (R00529, EC 2.7.7.4). Catalysed by sulfate adenylyltransferase subunit 1: FHG68_18565; sulfate adenylyltransferase subunit 2: cysD (FHG68_18570).
(2) Adenylyl sulfate <=> 3'-Phosphoadenylyl sulfate. Reaction R00509. No gene is listed for this step.
(3) 3'-Phosphoadenylyl sulfate <=> Sulfite. Thioredoxin + 3'-Phosphoadenylyl sulfate <=> Thioredoxin disulfide + Sulfite + Adenosine 3',5'-bisphosphate (R02021, EC 1.8.4.8). Catalysed by phosphoadenosine phosphosulfate reductase: FHG68_18575.
(4) Sulfite <=> Hydrogen sulfide. Hydrogen sulfide + 6 Oxidized ferredoxin + 3 H2O <=> Sulfite + 6 Reduced ferredoxin + 6 H+ (R00859, EC 1.8.7.1). Catalysed by sulfite reductase (ferredoxin): FHG68_18550.

## Further reactions
- (R)-Methylmalonyl-CoA <=> Succinyl-CoA (R00833, EC 5.4.99.2). Catalysed by methylmalonyl-CoA mutase: scpA (FHG68_20185), FHG68_20190.
- Succinate <=> Fumarate. Quinone + Succinate <=> Hydroquinone + Fumarate (R02164, EC 1.3.5.1). Catalysed by succinate dehydrogenase flavoprotein subunit: FHG68_11300; succinate dehydrogenase iron-sulfur subunit: FHG68_11305; succinate dehydrogenase cytochrome b subunit: FHG68_11295.
- Fumarate <=> (S)-Malate. (S)-Malate <=> Fumarate + H2O (R01082, EC 4.2.1.2). Catalysed by fumarate hydratase, class II: fumC (FHG68_00795).
- L-erythro-3-Methylmalyl-CoA <=> 2-Methylfumaryl-CoA. L-erythro-3-Methylmalyl-CoA <=> 2-Methylfumaryl-CoA + H2O (R05076, EC 4.2.1.148). Catalysed by 2-methylfumaryl-CoA hydratase: FHG68_12355.
- Acetoacetyl-CoA <=> Acetyl-CoA. 2 Acetyl-CoA <=> CoA + Acetoacetyl-CoA (R00238, EC 2.3.1.16, 2.3.1.9). Catalysed by acetyl-CoA C-acetyltransferase: FHG68_15590, FHG68_18850; acetyl-CoA acyltransferase: FHG68_06220.
- Oxaloacetate <=> (S)-Malate. (S)-Malate + NAD+ <=> Oxaloacetate + NADH + H+ (R00342, EC 1.1.1.37). Catalysed by malate dehydrogenase: FHG68_09460.
- Succinate <=> Succinyl-CoA. ATP + Succinate + CoA <=> ADP + Orthophosphate + Succinyl-CoA (R00405, EC 6.2.1.5). Catalysed by succinyl-CoA synthetase alpha subunit: sucD (FHG68_14525); succinyl-CoA synthetase beta subunit: sucC (FHG68_14520).
- 2-Oxoglutarate <=> Isocitrate. Isocitrate + NADP+ <=> 2-Oxoglutarate + CO2 + NADPH + H+ (R00267, EC 1.1.1.42). Catalysed by isocitrate dehydrogenase: FHG68_01635, FHG68_18355.
- Isocitrate <=> cis-Aconitate. Isocitrate <=> cis-Aconitate + H2O (R01900, EC 4.2.1.3). Catalysed by aconitate hydratase: FHG68_20685.
- cis-Aconitate <=> Citrate. Citrate <=> cis-Aconitate + H2O (R01325, EC 4.2.1.3). Catalysed by aconitate hydratase: FHG68_20685.
- Crotonoyl-CoA <=> (2S)-Ethylmalonyl-CoA. (2S)-Ethylmalonyl-CoA + NADP+ <=> Crotonoyl-CoA + CO2 + NADPH + H+ (R09291, EC 1.3.1.85). Catalysed by crotonyl-CoA carboxylase/reductase: ccrA (FHG68_03355).
- (2R)-Ethylmalonyl-CoA <=> (2S)-Methylsuccinyl-CoA (R09292, EC 5.4.99.63). Catalysed by ethylmalonyl-CoA mutase: FHG68_19780.
- (2S)-Methylsuccinyl-CoA <=> 2-Methylfumaryl-CoA. (2S)-Methylsuccinyl-CoA + Electron-transferring flavoprotein <=> 2-Methylfumaryl-CoA + Reduced electron-transferring flavoprotein (R09293, EC 1.3.8.12). Catalysed by (2S)-methylsuccinyl-CoA dehydrogenase: FHG68_15305.
- Oxaloacetate + Acetyl-CoA <=> Citrate. Citrate + CoA <=> Acetyl-CoA + H2O + Oxaloacetate (R00351, EC 2.3.3.1). Catalysed by citrate synthase: FHG68_02260, FHG68_04230.
- Isocitrate <=> Oxalosuccinate. Isocitrate + NADP+ <=> Oxalosuccinate + NADPH + H+ (R01899, EC 1.1.1.42). Catalysed by isocitrate dehydrogenase: FHG68_01635, FHG68_18355.
- Oxalosuccinate <=> 2-Oxoglutarate. Oxalosuccinate <=> 2-Oxoglutarate + CO2 (R00268, EC 1.1.1.42). Catalysed by isocitrate dehydrogenase: FHG68_01635, FHG68_18355.
- 2-Oxoglutarate <=> L-Glutamate. L-Glutamate + NADP+ + H2O <=> 2-Oxoglutarate + Ammonia + NADPH + H+ (R00248, EC 1.4.1.13). Catalysed by glutamate synthase (NADPH) large chain: gltB (FHG68_04170).
- 5-Oxopentanoate <=> Glutarate. 5-Oxopentanoate + NAD+ + H2O <=> Glutarate + NADH + H+ (R02401, EC 1.2.1.20). Catalysed by succinate-semialdehyde dehydrogenase / glutarate-semialdehyde dehydrogenase: FHG68_18935.
- Glycine <=> L-Serine. 5,10-Methylenetetrahydrofolate + Glycine + H2O <=> Tetrahydrofolate + L-Serine (R00945, EC 2.1.2.1). Catalysed by glycine hydroxymethyltransferase: FHG68_13610.
- 2-Phospho-D-glycerate <=> Phosphoenolpyruvate. 2-Phospho-D-glycerate <=> Phosphoenolpyruvate + H2O (R00658, EC 4.2.1.11). Catalysed by enolase 1/2/3: FHG68_11765.
- trans-Cinnamate <=> cis-3-(3-Carboxyethenyl)-3,5-cyclohexadiene-1,2-diol. trans-Cinnamate + Oxygen + NADH + H+ <=> cis-3-(3-Carboxyethenyl)-3,5-cyclohexadiene-1,2-diol + NAD+ (R06783, EC 1.14.12.19). Catalysed by 3-phenylpropionate/trans-cinnamate dioxygenase ferredoxin component: FHG68_16820.
- 2-(1,2-Epoxy-1,2-dihydrophenyl)acetyl-CoA <=> 2-Oxepin-2(3H)-ylideneacetyl-CoA (R09837, EC 5.3.3.18). Catalysed by 2-(1,2-epoxy-1,2-dihydrophenyl)acetyl-CoA isomerase: FHG68_14050.
- 3-Oxo-5,6-dehydrosuberyl-CoA <=> 5-Carboxy-2-pentenoyl-CoA. 3-Oxo-5,6-dehydrosuberyl-CoA + CoA <=> 5-Carboxy-2-pentenoyl-CoA + Acetyl-CoA (R09839, EC 2.3.1.223). Catalysed by 2-(1,2-epoxy-1,2-dihydrophenyl)acetyl-CoA isomerase: FHG68_14050.
- 3-Oxoadipyl-CoA <=> Succinyl-CoA. Succinyl-CoA + Acetyl-CoA <=> CoA + 3-Oxoadipyl-CoA (R00829, EC 2.3.1.16). Catalysed by acetyl-CoA acyltransferase: FHG68_06220.
- Acetate <=> Acetyl-CoA. ATP + Acetate + CoA <=> AMP + Diphosphate + Acetyl-CoA (R00235, EC 6.2.1.1). Catalysed by acetyl-CoA synthetase: acs (FHG68_19020).
- 10-Formyltetrahydrofolate <=> 5,10-Methenyltetrahydrofolate. 5,10-Methenyltetrahydrofolate + H2O <=> 10-Formyltetrahydrofolate + H+ (R01655, EC 3.5.4.9). Catalysed by methylenetetrahydrofolate dehydrogenase (NADP+) / methenyltetrahydrofolate cyclohydrolase: folD (FHG68_12715).
- 5,10-Methenyltetrahydrofolate <=> 5,10-Methylenetetrahydrofolate. 5,10-Methylenetetrahydrofolate + NADP+ <=> 5,10-Methenyltetrahydrofolate + NADPH (R01220, EC 1.5.1.5). Catalysed by methylenetetrahydrofolate dehydrogenase (NADP+) / methenyltetrahydrofolate cyclohydrolase: folD.
- 5,10-Methylenetetrahydrofolate <=> 5-Methyltetrahydrofolate. 5-Methyltetrahydrofolate + NAD+ <=> 5,10-Methylenetetrahydrofolate + NADH + H+ (R07168, EC 1.5.1.54). Catalysed by methylenetetrahydrofolate reductase (NADH): metF (FHG68_19475).
- (2R)-3-Sulfolactate <=> 3-Sulfopyruvate. (2R)-3-Sulfolactate + NAD+ <=> 3-Sulfopyruvate + NADH + H+ (R07136, EC 1.1.1.37). Catalysed by malate dehydrogenase: FHG68_09460.
- L-Aspartate <=> 4-Phospho-L-aspartate. ATP + L-Aspartate <=> ADP + 4-Phospho-L-aspartate (R00480, EC 2.7.2.4). Catalysed by aspartate kinase: FHG68_15785.
- 4-Phospho-L-aspartate <=> L-Aspartate 4-semialdehyde. L-Aspartate 4-semialdehyde + Orthophosphate + NADP+ <=> 4-Phospho-L-aspartate + NADPH + H+ (R02291, EC 1.2.1.11). Catalysed by aspartate-semialdehyde dehydrogenase: asd (FHG68_20765).
- Oxaloacetate <=> Phosphoenolpyruvate. ATP + Oxaloacetate <=> ADP + Phosphoenolpyruvate + CO2 (R00341, EC 4.1.1.49). Catalysed by phosphoenolpyruvate carboxykinase (ATP): pckA (FHG68_18300).
- (S)-Malate <=> Pyruvate + CO2. (S)-Malate + NADP+ <=> Pyruvate + CO2 + NADPH + H+ (R00216, EC 1.1.1.40). Catalysed by malate dehydrogenase (oxaloacetate-decarboxylating)(NADP+): FHG68_00785.
- Nitrite <=> Nitric oxide. Nitric oxide + H2O + Ferricytochrome c <=> Nitrite + Ferrocytochrome c + H+ (R00783, EC 1.7.2.1). Catalysed by nitrite reductase (NO-forming): FHG68_08155.
- Nitrite <=> Nitric oxide. Nitric oxide + H2O + Oxidized azurin <=> Nitrite + Reduced azurin + H+ (R00785, EC 1.7.2.1). Catalysed by nitrite reductase (NO-forming): FHG68_08155.
- (Z)-But-2-ene-1,2,3-tricarboxylate <=> (2S,3R)-3-Hydroxybutane-1,2,3-tricarboxylate. (2S,3R)-3-Hydroxybutane-1,2,3-tricarboxylate <=> (Z)-But-2-ene-1,2,3-tricarboxylate + H2O (R04425, EC 4.2.1.99). Catalysed by aconitate hydratase A / 2-methylisocitrate dehydratase: FHG68_20685.
- Acetaldehyde <=> Acetate. Acetaldehyde + NAD+ + H2O <=> Acetate + NADH + H+ (R00710, EC 1.2.1.3). Catalysed by aldehyde dehydrogenase (NAD+): FHG68_16200.
- Pyruvate <=> Phosphoenolpyruvate. ATP + Pyruvate <=> ADP + Phosphoenolpyruvate (R00200, EC 2.7.1.40). Catalysed by pyruvate kinase: pyk (FHG68_14595), pyk (FHG68_20755).
- Pyruvate <=> Acetyl-CoA. Pyruvate + CoA + NAD+ <=> Acetyl-CoA + CO2 + NADH + H+ (R00209, EC 1.2.1.104). Catalysed by pyruvate dehydrogenase E1 component subunit alpha: pdhA (FHG68_11450); pyruvate dehydrogenase E1 component subunit beta: FHG68_11455; dihydrolipoyl dehydrogenase: lpdA (FHG68_05945), lpdA (FHG68_13575); pyruvate dehydrogenase E2 component (dihydrolipoyllysine-residue acetyltransferase): FHG68_11460.
- Succinate semialdehyde <=> Succinate. Succinate semialdehyde + NAD+ + H2O <=> Succinate + NADH + H+ (R00713, EC 1.2.1.16). Catalysed by succinate-semialdehyde dehydrogenase / glutarate-semialdehyde dehydrogenase: FHG68_18935.
- Succinate semialdehyde <=> Succinate. Succinate semialdehyde + NADP+ + H2O <=> Succinate + NADPH + H+ (R00714, EC 1.2.1.16, 1.2.1.79). Catalysed by succinate-semialdehyde dehydrogenase / glutarate-semialdehyde dehydrogenase: FHG68_18935.
- L-Glutamate <=> L-Glutamine. 2 L-Glutamate + NADP+ <=> L-Glutamine + 2-Oxoglutarate + NADPH + H+ (R00114, EC 1.4.1.13). Catalysed by glutamate synthase (NADPH) large chain: gltB.
- 2-Oxoglutarate <=> Succinyl-CoA. 2-Oxoglutarate + CoA + NAD+ <=> Succinyl-CoA + CO2 + NADH + H+ (R08549, EC 1.2.1.105). Catalysed by 2-oxoglutarate dehydrogenase E1 component: FHG68_13570; dihydrolipoyl dehydrogenase: lpdA; 2-oxoglutarate dehydrogenase E2 component (dihydrolipoamide succinyltransferase): odhB (FHG68_13580).
- L-Glutamyl-tRNA(Glu) <=> (S)-4-Amino-5-oxopentanoate. L-Glutamyl-tRNA(Glu) + NADPH + H+ <=> (S)-4-Amino-5-oxopentanoate + tRNA(Glu) + NADP+ (R04109, EC 1.2.1.70). Catalysed by glutamyl-tRNA reductase: FHG68_19500.
- (S)-4-Amino-5-oxopentanoate <=> 5-Aminolevulinate. 5-Aminolevulinate <=> (S)-4-Amino-5-oxopentanoate (R02272, EC 5.4.3.8). Catalysed by glutamate-1-semialdehyde 2,1-aminomutase: FHG68_19515.
- 5-Aminolevulinate <=> Porphobilinogen. 2 5-Aminolevulinate <=> Porphobilinogen + 2 H2O (R00036, EC 4.2.1.24). Catalysed by porphobilinogen synthase: hemB (FHG68_19510).
- Porphobilinogen <=> Hydroxymethylbilane. 4 Porphobilinogen + H2O <=> Hydroxymethylbilane + 4 Ammonia (R00084, EC 2.5.1.61). Catalysed by hydroxymethylbilane synthase: FHG68_19505.
- Uroporphyrinogen III <=> Precorrin 2. 2 S-Adenosyl-L-methionine + Uroporphyrinogen III <=> 2 S-Adenosyl-L-homocysteine + Precorrin 2 (R03194, EC 2.1.1.107). Catalysed by uroporphyrin-III C-methyltransferase: cobA (FHG68_18560).
- 3-Phospho-D-glycerate <=> 3-Phosphonooxypyruvate. 3-Phospho-D-glycerate + NAD+ <=> 3-Phosphonooxypyruvate + NADH + H+ (R01513, EC 1.1.1.95). Catalysed by D-3-phosphoglycerate dehydrogenase / 2-oxoglutarate reductase: FHG68_08430, serA (FHG68_11245).
- Glycerone phosphate <=> Methylglyoxal. Glycerone phosphate <=> Methylglyoxal + Orthophosphate (R01016, EC 4.2.3.3). Catalysed by methylglyoxal synthase: FHG68_05370.
- D-Ribose 5-phosphate <=> 5-Phospho-alpha-D-ribose 1-diphosphate. ATP + D-Ribose 5-phosphate <=> AMP + 5-Phospho-alpha-D-ribose 1-diphosphate (R01049, EC 2.7.6.1). Catalysed by ribose-phosphate pyrophosphokinase: FHG68_16560.
- L-Serine <=> O-Acetyl-L-serine. L-Serine + Acetyl-CoA <=> O-Acetyl-L-serine + CoA (R00586, EC 2.3.1.30). Catalysed by serine O-acetyltransferase: cysE (FHG68_00265).
- Hydrogen sulfide + O-Acetyl-L-serine <=> Acetate + L-Cysteine. O-Acetyl-L-serine + Hydrogen sulfide <=> L-Cysteine + Acetate (R00897, EC 2.5.1.47). Catalysed by cysteine synthase: FHG68_08115, cysK (FHG68_08845).
- L-Serine <=> 5,10-Methylenetetrahydromethanopterin. L-Serine + 5,6,7,8-Tetrahydromethanopterin <=> 5,10-Methylenetetrahydromethanopterin + Glycine + H2O (R09099, EC 2.1.2.1). Catalysed by glycine hydroxymethyltransferase: FHG68_13610.
- 2-Phospho-D-glycerate <=> 3-Phospho-D-glycerate (R01518, EC 5.4.2.12). Catalysed by 2,3-bisphosphoglycerate-independent phosphoglycerate mutase: FHG68_00965.
- alpha-D-Glucose 6-phosphate <=> beta-D-Fructose 6-phosphate (R02740, EC 5.3.1.9). Catalysed by glucose-6-phosphate isomerase: FHG68_15475.
- 4-Hydroxybenzoate <=> Phenol. 4-Hydroxybenzoate <=> Phenol + CO2 (R01238, EC 4.1.1.61). Catalysed by flavin prenyltransferase: FHG68_10520; 4-hydroxybenzoate decarboxylase subunit C: FHG68_10490.
- L-Aspartate 4-semialdehyde <=> (2S,4S)-4-Hydroxy-2,3,4,5-tetrahydrodipicolinate. L-Aspartate 4-semialdehyde + Pyruvate <=> (2S,4S)-4-Hydroxy-2,3,4,5-tetrahydrodipicolinate + H2O (R10147, EC 4.3.3.7). Catalysed by 4-hydroxy-tetrahydrodipicolinate synthase: FHG68_05455.
- 3-Oxopimeloyl-CoA <=> Glutaryl-CoA. 3-Oxopimeloyl-CoA + CoA <=> Glutaryl-CoA + Acetyl-CoA (R05586, EC 2.3.1.16). Catalysed by acetyl-CoA acyltransferase: FHG68_06220.
- Ammonia <=> L-Glutamine. ATP + L-Glutamate + Ammonia <=> ADP + Orthophosphate + L-Glutamine (R00253, EC 6.3.1.2). Catalysed by glutamine synthetase: glnA (FHG68_06900).
- O-Succinyl-L-homoserine + Hydrogen sulfide <=> L-Homocysteine + Succinate (R01288, EC 2.5.1.48). Catalysed by cystathionine gamma-synthase: FHG68_00480.
- Thiosulfate <=> Sulfite. Thiosulfate + Cyanide ion <=> Sulfite + Thiocyanate (R01931, EC 2.8.1.1). Catalysed by thiosulfate/3-mercaptopyruvate sulfurtransferase: FHG68_05875.
- D-Glucose 1-phosphate <=> UDP-glucose. UTP + D-Glucose 1-phosphate <=> Diphosphate + UDP-glucose (R00289, EC 2.7.7.9). Catalysed by UTP--glucose-1-phosphate uridylyltransferase: FHG68_20120.
- UDP-glucose <=> UDP-glucuronate. UDP-glucose + H2O + 2 NAD+ <=> UDP-glucuronate + 2 NADH + 2 H+ (R00286, EC 1.1.1.22). Catalysed by UDPglucose 6-dehydrogenase: FHG68_13315.
- O-Phospho-L-serine <=> L-Serine. O-Phospho-L-serine + H2O <=> L-Serine + Orthophosphate (R00582, EC 3.1.3.3). Catalysed by phosphoserine phosphatase: serB (FHG68_09490).
- D-Fructose 1-phosphate <=> Glycerone phosphate. D-Fructose 1-phosphate <=> Glycerone phosphate + D-Glyceraldehyde (R02568, EC 4.1.2.13). Catalysed by fructose-bisphosphate aldolase, class I: FHG68_08110.
- beta-D-Glucose <=> beta-D-Glucose 6-phosphate. ATP + beta-D-Glucose <=> ADP + beta-D-Glucose 6-phosphate (R01600, EC 2.7.1.2). Catalysed by glucokinase: FHG68_13905.
- alpha-D-Glucose <=> alpha-D-Glucose 6-phosphate. ATP + alpha-D-Glucose <=> ADP + alpha-D-Glucose 6-phosphate (R01786, EC 2.7.1.2). Catalysed by glucokinase: FHG68_13905.
- D-Glucose 1-phosphate <=> alpha-D-Glucose 6-phosphate (R00959, EC 5.4.2.2). Catalysed by phosphoglucomutase: FHG68_09525.
- Benzoyl phosphate <=> Benzoate. Benzoyl phosphate + H2O <=> Benzoate + Orthophosphate (R01421, EC 3.6.1.7). Catalysed by acylphosphatase: FHG68_03300.
- Cholesterol <=> Cholest-4-en-3-one. Cholesterol + Oxygen <=> Cholest-4-en-3-one + Hydrogen peroxide (R01459, EC 1.1.3.6). Catalysed by cholesterol oxidase: FHG68_00875, FHG68_02725, FHG68_02730, FHG68_02760.
- Pyridoxamine <=> Pyridoxal. Pyridoxamine + H2O + Oxygen <=> Pyridoxal + Ammonia + Hydrogen peroxide (R01710, EC 1.4.3.5). Catalysed by pyridoxamine 5'-phosphate oxidase: pdxH (FHG68_13695).
- Pyridoxine <=> Pyridoxal. Pyridoxine + Oxygen <=> Pyridoxal + Hydrogen peroxide (R01711, EC 1.4.3.5). Catalysed by pyridoxamine 5'-phosphate oxidase: pdxH.
- L-Homoserine <=> O-Phospho-L-homoserine. ATP + L-Homoserine <=> ADP + O-Phospho-L-homoserine (R01771, EC 2.7.1.39). Catalysed by homoserine kinase: thrB (FHG68_09440).
- O-Phospho-L-homoserine <=> L-Threonine. O-Phospho-L-homoserine + H2O <=> L-Threonine + Orthophosphate (R01466, EC 4.2.3.1). Catalysed by threonine synthase: thrC (FHG68_02220).
- L-Homoserine <=> L-Aspartate 4-semialdehyde. L-Homoserine + NAD+ <=> L-Aspartate 4-semialdehyde + NADH + H+ (R01773, EC 1.1.1.3). Catalysed by homoserine dehydrogenase: FHG68_18640.
- L-Homoserine <=> L-Aspartate 4-semialdehyde. L-Homoserine + NADP+ <=> L-Aspartate 4-semialdehyde + NADPH + H+ (R01775, EC 1.1.1.3). Catalysed by homoserine dehydrogenase: FHG68_18640.
- L-Homoserine <=> O-Succinyl-L-homoserine. Succinyl-CoA + L-Homoserine <=> CoA + O-Succinyl-L-homoserine (R01777, EC 2.3.1.46). Catalysed by homoserine O-acetyltransferase/O-succinyltransferase: FHG68_09060.
- LL-2,6-Diaminoheptanedioate <=> meso-2,6-Diaminoheptanedioate (R02735, EC 5.1.1.7). Catalysed by diaminopimelate epimerase: FHG68_00355.
- meso-2,6-Diaminoheptanedioate <=> L-Lysine. meso-2,6-Diaminoheptanedioate <=> L-Lysine + CO2 (R00451, EC 4.1.1.20). Catalysed by diaminopimelate decarboxylase: FHG68_02830.
- D-Allose 6-phosphate <=> D-Allulose 6-phosphate (R09030, EC 5.3.1.6). Catalysed by ribose 5-phosphate isomerase B: rpiB.
- 3-Hydroxy-3-(4-methylpent-3-en-1-yl)glutaryl-CoA <=> 7-Methyl-3-oxo-6-octenoyl-CoA. 3-Hydroxy-3-(4-methylpent-3-en-1-yl)glutaryl-CoA <=> 7-Methyl-3-oxo-6-octenoyl-CoA + Acetate (R08090, EC 4.1.3.4). Catalysed by hydroxymethylglutaryl-CoA lyase: FHG68_17565.
- 7-Methyl-3-oxo-6-octenoyl-CoA <=> 5-Methylhex-4-enoyl-CoA + Acetyl-CoA. 7-Methyl-3-oxo-6-octenoyl-CoA + CoA <=> 5-Methylhex-4-enoyl-CoA + Acetyl-CoA (R08091, EC 2.3.1.16). Catalysed by acetyl-CoA acyltransferase: FHG68_06220.
- 5-Methyl-3-oxo-4-hexenoyl-CoA <=> 3-Methylcrotonyl-CoA. 5-Methyl-3-oxo-4-hexenoyl-CoA + CoA <=> 3-Methylcrotonyl-CoA + Acetyl-CoA (R08095, EC 2.3.1.16). Catalysed by acetyl-CoA acyltransferase: FHG68_06220.
- O-Phospho-L-serine <=> 3-Phosphonooxypyruvate. O-Phospho-L-serine + 2-Oxoglutarate <=> 3-Phosphonooxypyruvate + L-Glutamate (R04173, EC 2.6.1.52). Catalysed by phosphoserine aminotransferase: serC (FHG68_18095).
- 2,3,4,5-Tetrahydrodipicolinate <=> (2S,4S)-4-Hydroxy-2,3,4,5-tetrahydrodipicolinate. 2,3,4,5-Tetrahydrodipicolinate + NAD+ + H2O <=> (2S,4S)-4-Hydroxy-2,3,4,5-tetrahydrodipicolinate + NADH + H+ (R04198, EC 1.17.1.8). Catalysed by 4-hydroxy-tetrahydrodipicolinate reductase: FHG68_05460.
- 2,3,4,5-Tetrahydrodipicolinate <=> (2S,4S)-4-Hydroxy-2,3,4,5-tetrahydrodipicolinate. 2,3,4,5-Tetrahydrodipicolinate + NADP+ + H2O <=> (2S,4S)-4-Hydroxy-2,3,4,5-tetrahydrodipicolinate + NADPH + H+ (R04199, EC 1.17.1.8). Catalysed by 4-hydroxy-tetrahydrodipicolinate reductase: FHG68_05460.
- N-Succinyl-LL-2,6-diaminoheptanedioate <=> N-Succinyl-2-L-amino-6-oxoheptanedioate. N-Succinyl-LL-2,6-diaminoheptanedioate + 2-Oxoglutarate <=> N-Succinyl-2-L-amino-6-oxoheptanedioate + L-Glutamate (R04475, EC 2.6.1.17). Catalysed by acetylornithine/N-succinyldiaminopimelate aminotransferase: FHG68_09520.
- Chloroacetaldehyde <=> Chloroacetic acid. Chloroacetaldehyde + NAD+ + H2O <=> Chloroacetic acid + NADH + H+ (R05286, EC 1.2.1.3). Catalysed by aldehyde dehydrogenase (NAD+): FHG68_16200.
- Chloroacetic acid <=> Glycolate. Chloroacetic acid + H2O <=> Glycolate + Hydrochloric acid (R05287, EC 3.8.1.2). Catalysed by 2-haloacid dehalogenase: FHG68_00345, FHG68_13180.
- trans-3-Chloroallyl aldehyde <=> trans-3-Chloroacrylic acid. trans-3-Chloroallyl aldehyde + H2O <=> trans-3-Chloroacrylic acid + 2 H+ (R05237, EC 1.2.1.3). Catalysed by aldehyde dehydrogenase (NAD+): FHG68_16200.
- cis-3-Chloroallyl aldehyde <=> cis-3-Chloroacrylic acid. cis-3-Chloroallyl aldehyde + H2O <=> cis-3-Chloroacrylic acid + 2 H+ (R05238, EC 1.2.1.3). Catalysed by aldehyde dehydrogenase (NAD+): FHG68_16200.
- Benzoylacetyl-CoA <=> Benzoyl-CoA. Benzoylacetyl-CoA + CoA <=> Benzoyl-CoA + Acetyl-CoA (R05506, EC 2.3.1.16). Catalysed by acetyl-CoA acyltransferase: FHG68_06220.
- Phenylpropanoate <=> cis-3-(Carboxy-ethyl)-3,5-cyclo-hexadiene-1,2-diol. Phenylpropanoate + Oxygen + NADH + H+ <=> cis-3-(Carboxy-ethyl)-3,5-cyclo-hexadiene-1,2-diol + NAD+ (R06782, EC 1.14.12.19). Catalysed by 3-phenylpropionate/trans-cinnamate dioxygenase ferredoxin component: FHG68_16820.
- N-Cyclohexylformamide <=> Cyclohexyl isocyanide. N-Cyclohexylformamide <=> Cyclohexyl isocyanide + H2O (R05771, EC 4.2.1.103). Catalysed by cyclohexyl-isocyanide hydratase: FHG68_16175.
- 3,24-Dioxocholest-4-en-26-oyl-CoA <=> 3-Oxochol-4-en-24-oyl-CoA. 3,24-Dioxocholest-4-en-26-oyl-CoA + CoA <=> 3-Oxochol-4-en-24-oyl-CoA + Propanoyl-CoA (R13467, EC 2.3.1.16). Catalysed by acetyl-CoA acyltransferase: FHG68_06220.
- 3,22-Dioxochol-4-en-24-oyl-CoA <=> 3-Oxopregnene-20-carboxyl-CoA. 3,22-Dioxochol-4-en-24-oyl-CoA + CoA <=> 3-Oxopregnene-20-carboxyl-CoA + Acetyl-CoA (R13471, EC 2.3.1.16). Catalysed by acetyl-CoA acyltransferase: FHG68_06220.
- 3-[(3aS,4S,5R,7aS)-5-Hydroxy-7a-methyl-1-oxooctahydro-1H-inden-4-yl]-3-oxopropanoyl-CoA <=> (3aS,4S,5R,7aS)-5-Hydroxy-7a-methyl-1-oxooctahydro-1H-indene-4-carboxyl-CoA + Acetyl-CoA. 3-[(3aS,4S,5R,7aS)-5-Hydroxy-7a-methyl-1-oxooctahydro-1H-inden-4-yl]-3-oxopropanoyl-CoA + CoA <=> (3aS,4S,5R,7aS)-5-Hydroxy-7a-methyl-1-oxooctahydro-1H-indene-4-carboxyl-CoA + Acetyl-CoA (R13479, EC 2.3.1.16). Catalysed by acetyl-CoA acyltransferase: FHG68_06220.
- 9-Carboxy-6-methyl-3,7-dioxononanoyl-CoA <=> 7-Carboxy-4-methyl-5-oxoheptanoyl-CoA. 9-Carboxy-6-methyl-3,7-dioxononanoyl-CoA + CoA <=> 7-Carboxy-4-methyl-5-oxoheptanoyl-CoA + Acetyl-CoA (R13483, EC 2.3.1.16). Catalysed by acetyl-CoA acyltransferase: FHG68_06220.

## Other genes on the map
- FHG68_15615: CoA transferase [K01796; EC 5.1.99.4]

## Modules complete in this genome
- Pentose phosphate pathway, non-oxidative phase, fructose-6P => ribose-5P (M00007)

## Related pathways
- Glycolysis / Gluconeogenesis; Citrate cycle (TCA cycle); Pentose phosphate pathway; Fructose and mannose metabolism; Ascorbate and aldarate metabolism; Purine metabolism; Glycine, serine and threonine metabolism; Lysine biosynthesis; Lysine degradation; Tyrosine metabolism; Phenylalanine metabolism; Benzoate degradation; Inositol phosphate metabolism; Pyruvate metabolism; Chloroalkane and chloroalkene degradation; Aminobenzoate degradation; Glyoxylate and dicarboxylate metabolism; Methane metabolism; Carbon fixation by Calvin cycle; Other carbon fixation pathways; Vitamin B6 metabolism; Nicotinate and nicotinamide metabolism; Pinene, camphor and geraniol degradation; Nitrogen metabolism; Sulfur metabolism
